A KEGG organism pathway
Organism: Kocuria sp. KD4 (Prokaryotes > Bacteria > Actinomycetota > Kocuria)
Projected from a reference pathway through KEGG orthologs, so not all of it need apply to this organism.

[Reaction sequence 1]
Step 1: L-Glutamyl-tRNA(Glu) => (S)-4-Amino-5-oxopentanoate. L-Glutamyl-tRNA(Glu) + NADPH + H+ <=> (S)-4-Amino-5-oxopentanoate + tRNA(Glu) + NADP+ (R04109, EC 1.2.1.70). Catalysed by glutamyl-tRNA reductase: HBK84_04495.
Step 2: (S)-4-Amino-5-oxopentanoate => 5-Aminolevulinate. 5-Aminolevulinate <=> (S)-4-Amino-5-oxopentanoate (R02272, EC 5.4.3.8). Catalysed by glutamate-1-semialdehyde 2,1-aminomutase: hemL (HBK84_04535).
Step 3: 5-Aminolevulinate => Porphobilinogen. 2 5-Aminolevulinate <=> Porphobilinogen + 2 H2O (R00036, EC 4.2.1.24). Catalysed by porphobilinogen synthase: hemB (HBK84_04530).
Step 4: Porphobilinogen => Hydroxymethylbilane. 4 Porphobilinogen + H2O <=> Hydroxymethylbilane + 4 Ammonia (R00084, EC 2.5.1.61). Catalysed by hydroxymethylbilane synthase: hemC (HBK84_04520).
Step 5: Hydroxymethylbilane => Uroporphyrinogen III. Hydroxymethylbilane <=> Uroporphyrinogen III + H2O (R03165, EC 4.2.1.75). Catalysed by uroporphyrinogen-III synthase: HBK84_04525, HBK84_09060.
Step 6: Uroporphyrinogen III => Precorrin 2. 2 S-Adenosyl-L-methionine + Uroporphyrinogen III <=> 2 S-Adenosyl-L-homocysteine + Precorrin 2 (R03194, EC 2.1.1.107). Catalysed by uroporphyrin-III C-methyltransferase / precorrin-2 dehydrogenase / sirohydrochlorin ferrochelatase: cobA (HBK84_05835).
Step 7: Precorrin 2 => Sirohydrochlorin. Precorrin 2 + NAD+ <=> Sirohydrochlorin + NADH + H+ (R03947, EC 1.3.1.76). Catalysed by uroporphyrin-III C-methyltransferase / precorrin-2 dehydrogenase / sirohydrochlorin ferrochelatase: cobA.
Step 8: Sirohydrochlorin => Siroheme. Siroheme + 2 H+ <=> Fe2+ + Sirohydrochlorin (R02864, EC 4.99.1.4). Catalysed by uroporphyrin-III C-methyltransferase / precorrin-2 dehydrogenase / sirohydrochlorin ferrochelatase: cobA.

[Reaction sequence 2 (genes listed for only part of it)]
Step 1: GTP => Formamidopyrimidine nucleoside triphosphate. GTP + H2O <=> Formamidopyrimidine nucleoside triphosphate (R00428, EC 3.5.4.16). Catalysed by GTP cyclohydrolase IA: folE (HBK84_10305).
Step 2: Formamidopyrimidine nucleoside triphosphate => 2,5-Diaminopyrimidine nucleoside triphosphate. Formamidopyrimidine nucleoside triphosphate + H2O <=> 2,5-Diaminopyrimidine nucleoside triphosphate + Formate (R05046, EC 3.5.4.16). Catalysed by GTP cyclohydrolase IA: folE.
Step 3: 2,5-Diaminopyrimidine nucleoside triphosphate <=> 2,5-Diamino-6-(5'-triphosphoryl-3',4'-trihydroxy-2'-oxopentyl)-amino-4-oxopyrimidine (R05048, EC 3.5.4.16). Catalysed by GTP cyclohydrolase IA: folE.
Step 4: 2,5-Diamino-6-(5'-triphosphoryl-3',4'-trihydroxy-2'-oxopentyl)-amino-4-oxopyrimidine => 7,8-Dihydroneopterin 3'-triphosphate. 7,8-Dihydroneopterin 3'-triphosphate + H2O <=> 2,5-Diamino-6-(5'-triphosphoryl-3',4'-trihydroxy-2'-oxopentyl)-amino-4-oxopyrimidine (R04639, EC 3.5.4.16). Catalysed by GTP cyclohydrolase IA: folE.
Step 5: 7,8-Dihydroneopterin 3'-triphosphate => Dihydroneopterin phosphate. Reaction R04638. No gene is listed for this step.
Step 6: Dihydroneopterin phosphate => 7,8-Dihydroneopterin. Reaction R04621. No gene is listed for this step.
- Alternative to steps 5-6: 7,8-Dihydroneopterin 3'-triphosphate => 7,8-Dihydroneopterin. 7,8-Dihydroneopterin 3'-triphosphate + 3 H2O <=> 7,8-Dihydroneopterin + 3 Orthophosphate (R04620, EC 3.1.3.1). Catalysed by alkaline phosphatase D: HBK84_04200.
Step 7: 7,8-Dihydroneopterin => 6-(Hydroxymethyl)-7,8-dihydropterin. 7,8-Dihydroneopterin <=> Glycolaldehyde + 6-(Hydroxymethyl)-7,8-dihydropterin (R03504, EC 4.1.2.25). Catalysed by 7,8-dihydroneopterin aldolase/epimerase/oxygenase: folB (HBK84_10295).
Step 8: 6-(Hydroxymethyl)-7,8-dihydropterin => 6-Hydroxymethyl-7,8-dihydropterin diphosphate. ATP + 6-(Hydroxymethyl)-7,8-dihydropterin <=> AMP + 6-Hydroxymethyl-7,8-dihydropterin diphosphate (R03503, EC 2.7.6.3). Catalysed by 2-amino-4-hydroxy-6-hydroxymethyldihydropteridine diphosphokinase: folK (HBK84_10290).
Step 9: From the product of step 7: 6-(Hydroxymethyl)-7,8-dihydropterin => Dihydropteroate. 6-(Hydroxymethyl)-7,8-dihydropterin + 4-Aminobenzoate <=> Dihydropteroate + H2O (R03066, EC 2.5.1.15). Catalysed by dihydropteroate synthase: folP (HBK84_10300).
Step 10: From the product of step 8: 6-Hydroxymethyl-7,8-dihydropterin diphosphate => Dihydropteroate. 6-Hydroxymethyl-7,8-dihydropterin diphosphate + 4-Aminobenzoate <=> Diphosphate + Dihydropteroate (R03067, EC 2.5.1.15). Catalysed by dihydropteroate synthase: folP.
Step 11: Dihydropteroate => Dihydrofolate. ATP + Dihydropteroate + L-Glutamate <=> ADP + Orthophosphate + Dihydrofolate (R02237, EC 6.3.2.12, 6.3.2.17). Catalysed by dihydrofolate synthase / folylpolyglutamate synthase: HBK84_05855.
Step 12: Dihydrofolate <=> Tetrahydrofolate. Tetrahydrofolate + NAD+ <=> Dihydrofolate + NADH + H+ (R00936, EC 1.5.1.3). Catalysed by dihydrofolate reductase: HBK84_03115. Alternatively: Tetrahydrofolate + NADP+ <=> Dihydrofolate + NADPH + H+ (R00939, EC 1.5.1.3). Catalysed by dihydrofolate reductase: HBK84_03115.

[Reaction sequence 3]
Step 1: UMP <=> UDP. ATP + UMP <=> ADP + UDP (R00158, EC 2.7.4.22). Catalysed by uridylate kinase: HBK84_08645.
Step 2: UDP <=> UTP. ATP + UDP <=> ADP + UTP (R00156, EC 2.7.4.6). Catalysed by nucleoside-diphosphate kinase: ndk (HBK84_05865).
Step 3: UTP => CTP. ATP + UTP + Ammonia <=> ADP + Orthophosphate + CTP (R00571, EC 6.3.4.2). Catalysed by CTP synthase: HBK84_08180. Alternatively: ATP + UTP + L-Glutamine + H2O <=> ADP + Orthophosphate + CTP + L-Glutamate (R00573, EC 6.3.4.2). Catalysed by CTP synthase: HBK84_08180.
Step 4: CTP <=> CDP. ATP + CDP <=> ADP + CTP (R00570, EC 2.7.4.6). Catalysed by nucleoside-diphosphate kinase: ndk.

[Reaction sequence 4]
Step 1: L-Aspartate => Iminoaspartate. L-Aspartate + Oxygen <=> Iminoaspartate + Hydrogen peroxide (R00481, EC 1.4.3.16). Catalysed by L-aspartate oxidase: HBK84_00250.
Step 2: Iminoaspartate => Quinolinate. Quinolinate + 2 H2O + Orthophosphate <=> Iminoaspartate + Glycerone phosphate (R04292, EC 2.5.1.72). Catalysed by quinolinate synthase: nadA (HBK84_00255).
Step 3: Quinolinate => Nicotinate D-ribonucleotide. Nicotinate D-ribonucleotide + Diphosphate + CO2 <=> Quinolinate + 5-Phospho-alpha-D-ribose 1-diphosphate (R03348, EC 2.4.2.19). Catalysed by nicotinate-nucleotide pyrophosphorylase (carboxylating): HBK84_00245.
Step 4: Nicotinate D-ribonucleotide => Deamino-NAD+. ATP + Nicotinate D-ribonucleotide <=> Diphosphate + Deamino-NAD+ (R03005, EC 2.7.7.18). Catalysed by nicotinate-nucleotide adenylyltransferase: HBK84_05920.
Step 5: Deamino-NAD+ => NAD+. ATP + Deamino-NAD+ + Ammonia <=> AMP + Diphosphate + NAD+ (R00189, EC 6.3.1.5). Catalysed by NAD+ synthase: nadE (HBK84_00935).

[Reaction sequence 5]
Step 1: Pantothenate => D-4'-Phosphopantothenate. ATP + Pantothenate <=> ADP + D-4'-Phosphopantothenate (R03018, EC 2.7.1.33). Catalysed by type I pantothenate kinase: HBK84_03540.
Step 2: D-4'-Phosphopantothenate => (R)-4'-Phosphopantothenoyl-L-cysteine. CTP + D-4'-Phosphopantothenate + L-Cysteine <=> CMP + Diphosphate + (R)-4'-Phosphopantothenoyl-L-cysteine (R04231, EC 6.3.2.5). Catalysed by phosphopantothenoylcysteine decarboxylase / phosphopantothenate---cysteine ligase: coaBC (HBK84_06975).
Step 3: (R)-4'-Phosphopantothenoyl-L-cysteine => Pantetheine 4'-phosphate. (R)-4'-Phosphopantothenoyl-L-cysteine <=> Pantetheine 4'-phosphate + CO2 (R03269, EC 4.1.1.36). Catalysed by phosphopantothenoylcysteine decarboxylase / phosphopantothenate---cysteine ligase: coaBC.
Step 4: Pantetheine 4'-phosphate => Dephospho-CoA. ATP + Pantetheine 4'-phosphate <=> Diphosphate + Dephospho-CoA (R03035, EC 2.7.7.3). Catalysed by pantetheine-phosphate adenylyltransferase: coaD (HBK84_05405).
Step 5: Dephospho-CoA => CoA. ATP + Dephospho-CoA <=> ADP + CoA (R00130, EC 2.7.1.24). Catalysed by dephospho-CoA kinase: HBK84_06285.

[Reaction sequence 6]
Step 1: IMP => N6-(1,2-Dicarboxyethyl)-AMP. GTP + IMP + L-Aspartate <=> GDP + Orthophosphate + N6-(1,2-Dicarboxyethyl)-AMP (R01135, EC 6.3.4.4). Catalysed by adenylosuccinate synthase: HBK84_01115.
Step 2: N6-(1,2-Dicarboxyethyl)-AMP => AMP. N6-(1,2-Dicarboxyethyl)-AMP <=> Fumarate + AMP (R01083, EC 4.3.2.2). Catalysed by adenylosuccinate lyase: purB (HBK84_01805).
Step 3: AMP => ADP. ATP + AMP <=> 2 ADP (R00127, EC 2.7.4.3). Catalysed by adenylate kinase: HBK84_03465.
Step 4: ADP => ATP. ATP + NDP <=> ADP + Nucleoside triphosphate (R00331, EC 2.7.4.6). Catalysed by nucleoside-diphosphate kinase: ndk.

[Reaction sequence 7]
Step 1: Octanoyl-[acp] => [Lipoyl-carrier protein E2]-N6-octanoyl-L-lysine. Octanoyl-[acp] + Lipoyl-carrier protein E2 <=> [Lipoyl-carrier protein E2]-N6-octanoyl-L-lysine + Acyl-carrier protein (R12427, EC 2.3.1.181). Catalysed by lipoyl(octanoyl) transferase: lipB (HBK84_07595).
Step 2: [Lipoyl-carrier protein E2]-N6-octanoyl-L-lysine => Enzyme N6-(dihydrolipoyl)lysine. [Lipoyl-carrier protein E2]-N6-octanoyl-L-lysine + [Fe-S] cluster scaffold protein carrying a [4Fe-4S]2+ cluster + 2 S-Adenosyl-L-methionine + 2 Reduced [2Fe-2S] ferredoxin + 8 H+ <=> Enzyme N6-(dihydrolipoyl)lysine + [Fe-S] cluster scaffold protein + 2 Hydrogen sulfide + 4 Fe2+ + 2 L-Methionine + 2 5'-Deoxyadenosine + 2 Oxidized [2Fe-2S] ferredoxin (R12423, EC 2.8.1.8). Catalysed by lipoyl synthase: lipA (HBK84_07600).
Step 3: From the substrate of step 1: Octanoyl-[acp] => [Glycine cleavage system H]-N6-octanoyl-L-lysine. Octanoyl-[acp] + Glycine cleavage system H <=> [Glycine cleavage system H]-N6-octanoyl-L-lysine + Acyl-carrier protein (R12428, EC 2.3.1.181). Catalysed by lipoyl(octanoyl) transferase: lipB.
Step 4: [Glycine cleavage system H]-N6-octanoyl-L-lysine => Dihydrolipoylprotein. [Glycine cleavage system H]-N6-octanoyl-L-lysine + [Fe-S] cluster scaffold protein carrying a [4Fe-4S]2+ cluster + 2 S-Adenosyl-L-methionine + 2 Reduced [2Fe-2S] ferredoxin + 8 H+ <=> Dihydrolipoylprotein + [Fe-S] cluster scaffold protein + 2 Hydrogen sulfide + 4 Fe2+ + 2 L-Methionine + 2 5'-Deoxyadenosine + 2 Oxidized [2Fe-2S] ferredoxin (R12424, EC 2.8.1.8). Catalysed by lipoyl synthase: lipA.

[Reaction sequence 8 (genes listed for only part of it)]
Step 1: L-Glutamate => L-Glutamyl-tRNA(Glu). tRNA(Glu) + L-Glutamate + ATP <=> L-Glutamyl-tRNA(Glu) + Diphosphate + AMP (R05578, EC 6.1.1.17). Catalysed by glutamyl-tRNA synthetase: HBK84_02750, HBK84_05310.
Step 2: L-Glutamyl-tRNA(Glu) => (S)-4-Amino-5-oxopentanoate. Reaction R04109 (HBK84_04495), as in step 1 of reaction sequence 1.
Step 3: (S)-4-Amino-5-oxopentanoate => 5-Aminolevulinate. Reaction R02272 (hemL), as in step 2 of reaction sequence 1.
Step 4: 5-Aminolevulinate => Porphobilinogen. Reaction R00036 (hemB), as in step 3 of reaction sequence 1.
Step 5: Porphobilinogen => Hydroxymethylbilane. Reaction R00084 (hemC), as in step 4 of reaction sequence 1.
Step 6: Hydroxymethylbilane => Uroporphyrinogen III. Reaction R03165 (HBK84_04525, HBK84_09060), as in step 5 of reaction sequence 1.
Step 7: Uroporphyrinogen III => Coproporphyrinogen III. Uroporphyrinogen III <=> Coproporphyrinogen III + 4 CO2 (R03197, EC 4.1.1.37). Catalysed by uroporphyrinogen decarboxylase: hemE (HBK84_04500).
Step 8: Coproporphyrinogen III => Protoporphyrinogen IX. Reaction R03220 or R06895. No gene is listed for this step.
Step 9: Protoporphyrinogen IX => Protoporphyrin. Protoporphyrinogen IX + 3 Oxygen <=> Protoporphyrin + 3 Hydrogen peroxide (R03222, EC 1.3.3.4). Catalysed by protoporphyrinogen/coproporphyrinogen III oxidase: hemG (HBK84_04505).
Step 10: Protoporphyrin => Heme. Protoporphyrin + Fe2+ <=> Heme + 2 H+ (R00310, EC 4.98.1.1). Catalysed by protoporphyrin/coproporphyrin ferrochelatase: HBK84_04515.

[Reaction sequence 9 (genes listed for only part of it)]
Step 1: L-Glutamyl-tRNA(Glu) => (S)-4-Amino-5-oxopentanoate. Reaction R04109 (HBK84_04495), as in step 1 of reaction sequence 1.
Step 2: (S)-4-Amino-5-oxopentanoate => 5-Aminolevulinate. Reaction R02272 (hemL), as in step 2 of reaction sequence 1.
Step 3: 5-Aminolevulinate => Porphobilinogen. Reaction R00036 (hemB), as in step 3 of reaction sequence 1.
Step 4: Porphobilinogen => Hydroxymethylbilane. Reaction R00084 (hemC), as in step 4 of reaction sequence 1.
Step 5: Hydroxymethylbilane => Uroporphyrinogen III. Reaction R03165 (HBK84_04525, HBK84_09060), as in step 5 of reaction sequence 1.
Step 6: Uroporphyrinogen III => Coproporphyrinogen III. Reaction R03197 (hemE), as in step 7 of reaction sequence 8.
Step 7: Coproporphyrinogen III => Coproporphyrin III. Coproporphyrinogen III + 3 Oxygen <=> Coproporphyrin III + 3 Hydrogen peroxide (R04178, EC 1.3.3.15). Catalysed by protoporphyrinogen/coproporphyrinogen III oxidase: hemG.
Step 8: Coproporphyrin III => Fe-coproporphyrin III. Fe-coproporphyrin III + 2 H+ <=> Coproporphyrin III + Fe2+ (R11329, EC 4.99.1.9). Catalysed by protoporphyrin/coproporphyrin ferrochelatase: HBK84_04515.
Step 9: Fe-coproporphyrin III => Heme. Reaction R11522. No gene is listed for this step.

[Reaction sequence 10 (genes listed for only part of it)]
Step 1: Chorismate <=> Isochorismate (R01717, EC 5.4.4.2). Catalysed by menaquinone-specific isochorismate synthase: HBK84_02965.
Step 2: Isochorismate => 2-Succinyl-5-enolpyruvyl-6-hydroxy-3-cyclohexene-1-carboxylate. Isochorismate + 2-Oxoglutarate <=> 2-Succinyl-5-enolpyruvyl-6-hydroxy-3-cyclohexene-1-carboxylate + CO2 (R08165, EC 2.2.1.9). Catalysed by 2-succinyl-5-enolpyruvyl-6-hydroxy-3-cyclohexene-1-carboxylate synthase: menD (HBK84_02935).
Step 3: 2-Succinyl-5-enolpyruvyl-6-hydroxy-3-cyclohexene-1-carboxylate => (1R,6R)-6-Hydroxy-2-succinylcyclohexa-2,4-diene-1-carboxylate. Reaction R08166. No gene is listed for this step.
Step 4: (1R,6R)-6-Hydroxy-2-succinylcyclohexa-2,4-diene-1-carboxylate => 2-Succinylbenzoate. 2-Succinylbenzoate + H2O <=> (1R,6R)-6-Hydroxy-2-succinylcyclohexa-2,4-diene-1-carboxylate (R04031, EC 4.2.1.113). Catalysed by o-succinylbenzoate synthase: HBK84_02890.
Step 5: 2-Succinylbenzoate => 2-Succinylbenzoyl-CoA. ATP + 2-Succinylbenzoate + CoA <=> AMP + Diphosphate + 2-Succinylbenzoyl-CoA (R04030, EC 6.2.1.26). Catalysed by o-succinylbenzoate---CoA ligase: HBK84_02655.
Step 6: 2-Succinylbenzoyl-CoA => 1,4-Dihydroxy-2-naphthoyl-CoA. 2-Succinylbenzoyl-CoA <=> 1,4-Dihydroxy-2-naphthoyl-CoA + H2O (R07263, EC 4.1.3.36). Catalysed by naphthoate synthase: HBK84_02660.
Step 7: 1,4-Dihydroxy-2-naphthoyl-CoA => 1,4-Dihydroxy-2-naphthoate. Reaction R07262. No gene is listed for this step.
Step 8: 1,4-Dihydroxy-2-naphthoate + all-trans-Polyprenyl diphosphate => Demethylmenaquinol. all-trans-Polyprenyl diphosphate + 1,4-Dihydroxy-2-naphthoate <=> Demethylmenaquinol + Diphosphate + CO2 (R10757, EC 2.5.1.74). Catalysed by 1,4-dihydroxy-2-naphthoate polyprenyltransferase: HBK84_02645.
Step 9: Demethylmenaquinol => Menaquinol. Demethylmenaquinol + S-Adenosyl-L-methionine <=> Menaquinol + S-Adenosyl-L-homocysteine (R09736, EC 2.1.1.163). Catalysed by demethylmenaquinone methyltransferase / 2-methoxy-6-polyprenyl-1,4-benzoquinol methylase: HBK84_07545.

[Reaction sequence 11]
Step 1: L-Glutamine => Carbamoyl phosphate. 2 ATP + L-Glutamine + HCO3- + H2O <=> 2 ADP + Orthophosphate + L-Glutamate + Carbamoyl phosphate (R00575, EC 6.3.5.5). Catalysed by carbamoyl-phosphate synthase large subunit: carB (HBK84_07000); carbamoyl-phosphate synthase small subunit: carA (HBK84_07005).
Step 2: Carbamoyl phosphate => N-Carbamoyl-L-aspartate. Carbamoyl phosphate + L-Aspartate <=> Orthophosphate + N-Carbamoyl-L-aspartate (R01397, EC 2.1.3.2). Catalysed by aspartate carbamoyltransferase catalytic subunit: HBK84_07020.
Step 3: N-Carbamoyl-L-aspartate => (S)-Dihydroorotate. (S)-Dihydroorotate + H2O <=> N-Carbamoyl-L-aspartate (R01993, EC 3.5.2.3). Catalysed by dihydroorotase: HBK84_07015.
Step 4: (S)-Dihydroorotate => Orotate. (S)-Dihydroorotate + Quinone <=> Orotate + Hydroquinone (R01868, EC 1.3.5.2). Catalysed by dihydroorotate dehydrogenase: HBK84_06815.
Step 5: Orotate + 5-Phospho-alpha-D-ribose 1-diphosphate => Orotidine 5'-phosphate. Orotidine 5'-phosphate + Diphosphate <=> Orotate + 5-Phospho-alpha-D-ribose 1-diphosphate (R01870, EC 2.4.2.10). Catalysed by orotate phosphoribosyltransferase: HBK84_01060.
Step 6: Orotidine 5'-phosphate => UMP. Orotidine 5'-phosphate <=> UMP + CO2 (R00965, EC 4.1.1.23). Catalysed by orotidine-5'-phosphate decarboxylase: pyrF (HBK84_06995).

[Reaction sequence 12 (genes listed for only part of it)]
Step 1: Sulfur-carrier protein => Adenylyl-[sulfur-carrier protein]. Reaction R07459. No gene is listed for this step.
Step 2: Adenylyl-[sulfur-carrier protein] => Thiocarboxy-[sulfur-carrier protein]. Reaction R07461. No gene is listed for this step.
Step 3: New starting compound: Glycine => Iminoglycine. Glycine + Oxygen <=> Iminoglycine + Hydrogen peroxide (R07463, EC 1.4.3.19). Catalysed by glycine oxidase: thiO (HBK84_02355).
Step 4: 1-Deoxy-D-xylulose 5-phosphate + Iminoglycine + Thiocarboxy-[sulfur-carrier protein] => 2-[(2R,5Z)-2-Carboxy-4-methylthiazol-5(2H)-ylidene]ethyl phosphate. 1-Deoxy-D-xylulose 5-phosphate + Iminoglycine + Thiocarboxy-[sulfur-carrier protein] <=> 2-[(2R,5Z)-2-Carboxy-4-methylthiazol-5(2H)-ylidene]ethyl phosphate + Sulfur-carrier protein + 2 H2O (R10247, EC 2.8.1.10). Catalysed by thiazole synthase: HBK84_02345.
Step 5: 2-[(2R,5Z)-2-Carboxy-4-methylthiazol-5(2H)-ylidene]ethyl phosphate => 2-(2-Carboxy-4-methylthiazol-5-yl)ethyl phosphate. Reaction R09977. No gene is listed for this step.
Step 6: New starting compound: Aminoimidazole ribotide => 4-Amino-2-methyl-5-(phosphooxymethyl)pyrimidine. Reaction R03472. No gene is listed for this step.
Step 7: 4-Amino-2-methyl-5-(phosphooxymethyl)pyrimidine => 4-Amino-5-hydroxymethyl-2-methylpyrimidine diphosphate. ATP + 4-Amino-2-methyl-5-(phosphooxymethyl)pyrimidine <=> ADP + 4-Amino-5-hydroxymethyl-2-methylpyrimidine diphosphate (R04509, EC 2.7.4.7). Catalysed by hydroxymethylpyrimidine/phosphomethylpyrimidine kinase: HBK84_05885.
Step 8: 4-Amino-5-hydroxymethyl-2-methylpyrimidine diphosphate + 2-(2-Carboxy-4-methylthiazol-5-yl)ethyl phosphate => Thiamin monophosphate. 4-Amino-5-hydroxymethyl-2-methylpyrimidine diphosphate + 2-(2-Carboxy-4-methylthiazol-5-yl)ethyl phosphate <=> Thiamin monophosphate + Diphosphate + CO2 (R10712, EC 2.5.1.3). Catalysed by thiamine-phosphate pyrophosphorylase: HBK84_02360.
Step 9: Thiamin monophosphate => Thiamin diphosphate. ATP + Thiamin monophosphate <=> ADP + Thiamin diphosphate (R00617, EC 2.7.4.16). Catalysed by thiamine-monophosphate kinase: thiL (HBK84_05380).

[Reaction sequence 13 (genes listed for only part of it)]
Step 1: L-Valine <=> 3-Methyl-2-oxobutanoic acid. L-Valine + 2-Oxoglutarate <=> 3-Methyl-2-oxobutanoic acid + L-Glutamate (R01214, EC 2.6.1.42). Catalysed by branched-chain amino acid aminotransferase: HBK84_05300.
Step 2: 3-Methyl-2-oxobutanoic acid => 2-Dehydropantoate. 5,10-Methylenetetrahydrofolate + 3-Methyl-2-oxobutanoic acid + H2O <=> Tetrahydrofolate + 2-Dehydropantoate (R01226, EC 2.1.2.11). Catalysed by 3-methyl-2-oxobutanoate hydroxymethyltransferase: panB (HBK84_05635).
Step 3: 2-Dehydropantoate => (R)-Pantoate. Reaction R02472. No gene is listed for this step.
Step 4: New starting compound: L-Aspartate => beta-Alanine. L-Aspartate <=> beta-Alanine + CO2 (R00489, EC 4.1.1.11). Catalysed by aspartate 1-decarboxylase: HBK84_02025.
Step 5: (R)-Pantoate + beta-Alanine => Pantothenate. ATP + (R)-Pantoate + beta-Alanine <=> AMP + Diphosphate + Pantothenate (R02473, EC 6.3.2.1). Catalysed by pantoate--beta-alanine ligase: HBK84_10265.

[Reaction sequence 14 (genes listed for only part of it)]
Step 1: Tetrahydrofolate => 5,10-Methylenetetrahydrofolate. 5,10-Methylenetetrahydrofolate + Glycine + H2O <=> Tetrahydrofolate + L-Serine (R00945, EC 2.1.2.1). Catalysed by glycine hydroxymethyltransferase: HBK84_09590.
Step 2: 5,10-Methylenetetrahydrofolate <=> 5,10-Methenyltetrahydrofolate. 5,10-Methylenetetrahydrofolate + NADP+ <=> 5,10-Methenyltetrahydrofolate + NADPH (R01220, EC 1.5.1.5). Catalysed by methylenetetrahydrofolate dehydrogenase (NADP+) / methenyltetrahydrofolate cyclohydrolase: HBK84_09585.
Step 3: 5,10-Methenyltetrahydrofolate <=> 10-Formyltetrahydrofolate. 5,10-Methenyltetrahydrofolate + H2O <=> 10-Formyltetrahydrofolate + H+ (R01655, EC 3.5.4.9). Catalysed by methylenetetrahydrofolate dehydrogenase (NADP+) / methenyltetrahydrofolate cyclohydrolase: HBK84_09585.
Step 4: 10-Formyltetrahydrofolate => Tetrahydrofolate. Reaction R00943. No gene is listed for this step.

[Reaction sequence 15 (genes listed for only part of it)]
Step 1: Pimeloyl-[acyl-carrier protein] => 8-Amino-7-oxononanoate. Reaction R10124. No gene is listed for this step.
Step 2: New starting compound: Pimeloyl-CoA => 8-Amino-7-oxononanoate. Reaction R03210. No gene is listed for this step.
Step 3: 8-Amino-7-oxononanoate => 7,8-Diaminononanoate. S-Adenosyl-L-methionine + 8-Amino-7-oxononanoate <=> S-Adenosyl-4-methylthio-2-oxobutanoate + 7,8-Diaminononanoate (R03231, EC 2.6.1.62). Catalysed by adenosylmethionine---8-amino-7-oxononanoate aminotransferase: bioA (HBK84_01345).
Step 4: 7,8-Diaminononanoate => Dethiobiotin. ATP + 7,8-Diaminononanoate + CO2 <=> ADP + Orthophosphate + Dethiobiotin (R03182, EC 6.3.3.3). Catalysed by dethiobiotin synthetase: bioD (HBK84_01355).
Step 5: Dethiobiotin => Biotin. Dethiobiotin + Sulfur donor + 2 S-Adenosyl-L-methionine + 2 e- + 2 H+ <=> Biotin + 2 L-Methionine + 2 5'-Deoxyadenosine (R01078, EC 2.8.1.6). Catalysed by biotin synthase: bioB (HBK84_01340).

[Further reactions]
- Malonyl-[acp] methyl ester => 3-Ketoglutaryl-[acp] methyl ester. Malonyl-[acp] methyl ester + Malonyl-[acyl-carrier protein] <=> 3-Ketoglutaryl-[acp] methyl ester + CO2 + Acyl-carrier protein (R10115, EC 2.3.1.179). Catalysed by 3-oxoacyl-[acyl-carrier-protein] synthase II: HBK84_05575.
- 3-Ketoglutaryl-[acp] methyl ester => 3-Hydroxyglutaryl-[acp] methyl ester. 3-Ketoglutaryl-[acp] methyl ester + NADPH + H+ <=> 3-Hydroxyglutaryl-[acp] methyl ester + NADP+ (R10116, EC 1.1.1.100). Catalysed by 3-oxoacyl-[acyl-carrier protein] reductase: HBK84_00920, fabG (HBK84_06525), HBK84_08910, HBK84_11390, HBK84_11615.
- Glutaryl-[acp] methyl ester => 3-Ketopimeloyl-[acp] methyl ester. Glutaryl-[acp] methyl ester + Malonyl-[acyl-carrier protein] <=> 3-Ketopimeloyl-[acp] methyl ester + CO2 + Acyl-carrier protein (R10119, EC 2.3.1.179). Catalysed by 3-oxoacyl-[acyl-carrier-protein] synthase II: HBK84_05575.
- 3-Ketopimeloyl-[acp] methyl ester => 3-Hydroxypimeloyl-[acp] methyl ester. 3-Ketopimeloyl-[acp] methyl ester + NADPH + H+ <=> 3-Hydroxypimeloyl-[acp] methyl ester + NADP+ (R10120, EC 1.1.1.100). Catalysed by 3-oxoacyl-[acyl-carrier protein] reductase: HBK84_00920, fabG, HBK84_08910, HBK84_11390, HBK84_11615.
- GTP => 2,5-Diamino-6-(5-phospho-D-ribosylamino)pyrimidin-4(3H)-one. GTP + 4 H2O <=> Formate + 2,5-Diamino-6-(5-phospho-D-ribosylamino)pyrimidin-4(3H)-one + 2 Orthophosphate (R00425, EC 3.5.4.25). Catalysed by GTP cyclohydrolase II: ribA (HBK84_06175).
- 2,5-Diamino-6-(5-phospho-D-ribosylamino)pyrimidin-4(3H)-one => 5-Amino-6-(5'-phosphoribosylamino)uracil. 2,5-Diamino-6-(5-phospho-D-ribosylamino)pyrimidin-4(3H)-one + H2O <=> 5-Amino-6-(5'-phosphoribosylamino)uracil + Ammonia (R03459, EC 3.5.4.26). Catalysed by diaminohydroxyphosphoribosylaminopyrimidine deaminase / 5-amino-6-(5-phosphoribosylamino)uracil reductase: ribD (HBK84_06165).
- 5-Amino-6-(5'-phosphoribosylamino)uracil => 5-Amino-6-(5'-phospho-D-ribitylamino)uracil. 5-Amino-6-(5'-phospho-D-ribitylamino)uracil + NADP+ <=> 5-Amino-6-(5'-phosphoribosylamino)uracil + NADPH + H+ (R03458, EC 1.1.1.193). Catalysed by diaminohydroxyphosphoribosylaminopyrimidine deaminase / 5-amino-6-(5-phosphoribosylamino)uracil reductase: ribD.
- D-Ribulose 5-phosphate => L-3,4-Dihydroxybutan-2-one 4-phosphate. D-Ribulose 5-phosphate <=> L-3,4-Dihydroxybutan-2-one 4-phosphate + Formate (R07281, EC 4.1.99.12). Catalysed by 3,4-dihydroxy 2-butanone 4-phosphate synthase: ribB (HBK84_06170).
- 5-Amino-6-(1-D-ribitylamino)uracil + L-3,4-Dihydroxybutan-2-one 4-phosphate => 6,7-Dimethyl-8-(D-ribityl)lumazine. 5-Amino-6-(1-D-ribitylamino)uracil + L-3,4-Dihydroxybutan-2-one 4-phosphate <=> 6,7-Dimethyl-8-(D-ribityl)lumazine + 2 H2O + Orthophosphate (R04457, EC 2.5.1.78). Catalysed by 6,7-dimethyl-8-ribityllumazine synthase: HBK84_06180.
- Riboflavin => FMN. ATP + Riboflavin <=> ADP + FMN (R00549, EC 2.7.1.26). Catalysed by riboflavin kinase / FMN adenylyltransferase: HBK84_08525.
- FMN => FAD. ATP + FMN <=> Diphosphate + FAD (R00161, EC 2.7.7.2). Catalysed by riboflavin kinase / FMN adenylyltransferase: HBK84_08525.
- 2-Methoxy-6-all-trans-polyprenyl-1,4-benzoquinol => 5-Methoxy-2-methyl-3-(all-trans-polyprenyl)benzene-1,4-diol. S-Adenosyl-L-methionine + 2-Methoxy-6-all-trans-polyprenyl-1,4-benzoquinol <=> S-Adenosyl-L-homocysteine + 5-Methoxy-2-methyl-3-(all-trans-polyprenyl)benzene-1,4-diol (R09737, EC 2.1.1.201). Catalysed by demethylmenaquinone methyltransferase / 2-methoxy-6-polyprenyl-1,4-benzoquinol methylase: HBK84_07545.
- D-Fructose 6-phosphate => D-Mannose 6-phosphate. D-Mannose 6-phosphate <=> D-Fructose 6-phosphate (R00772, EC 5.3.1.8). Catalysed by mannose-6-phosphate isomerase: manA (HBK84_01775).
- D-Glucose 1-phosphate => UDP-glucose. UTP + D-Glucose 1-phosphate <=> Diphosphate + UDP-glucose (R00289, EC 2.7.7.9). Catalysed by UTP--glucose-1-phosphate uridylyltransferase: galU (HBK84_03735).
- UDP-glucose => UDP-glucuronate. UDP-glucose + H2O + 2 NAD+ <=> UDP-glucuronate + 2 NADH + 2 H+ (R00286, EC 1.1.1.22). Catalysed by UDPglucose 6-dehydrogenase: HBK84_06690.
- 2-Oxo-3-hydroxy-4-phosphobutanoate <=> O-Phospho-4-hydroxy-L-threonine. O-Phospho-4-hydroxy-L-threonine + 2-Oxoglutarate <=> 2-Oxo-3-hydroxy-4-phosphobutanoate + L-Glutamate (R05085, EC 2.6.1.52). Catalysed by phosphoserine aminotransferase: HBK84_09725.
- GTP => (8S)-3',8-Cyclo-7,8-dihydroguanosine 5'-triphosphate. GTP + S-Adenosyl-L-methionine + Reduced acceptor <=> (8S)-3',8-Cyclo-7,8-dihydroguanosine 5'-triphosphate + 5'-Deoxyadenosine + L-Methionine + Acceptor (R09394, EC 4.1.99.22). Catalysed by GTP 3',8-cyclase: moaA (HBK84_03225).
- (8S)-3',8-Cyclo-7,8-dihydroguanosine 5'-triphosphate => Precursor Z. (8S)-3',8-Cyclo-7,8-dihydroguanosine 5'-triphosphate + H2O <=> Precursor Z + Diphosphate (R11372, EC 4.6.1.17). Catalysed by cyclic pyranopterin monophosphate synthase: moaC (HBK84_03235).
- Adenylated molybdopterin => Molybdoenzyme molybdenum cofactor. Adenylated molybdopterin + Molybdate <=> Molybdoenzyme molybdenum cofactor + AMP + H2O (R09735, EC 2.10.1.1). Catalysed by molybdopterin molybdotransferase: HBK84_03215, HBK84_10780.
- 8-Amino-7-(carboxyamino)nonanoate => Dethiobiotin. 8-Amino-7-(carboxyamino)nonanoate + ATP <=> Dethiobiotin + ADP + Orthophosphate (R12934, EC 6.3.3.3). Catalysed by dethiobiotin synthetase: bioD.
- Dihydrolipoylprotein => Enzyme N6-(dihydrolipoyl)lysine. Dihydrolipoylprotein + Lipoyl-carrier protein E2 <=> Glycine cleavage system H + Enzyme N6-(dihydrolipoyl)lysine (R12432, EC 2.3.1.204). Catalysed by lipoyl-[GcvH]:protein N-lipoyltransferase: HBK84_07345.
- D-Ribose 5-phosphate + D-Glyceraldehyde 3-phosphate + L-Glutamine => Pyridoxal phosphate. D-Ribose 5-phosphate + D-Glyceraldehyde 3-phosphate + L-Glutamine <=> Pyridoxal phosphate + L-Glutamate + 3 H2O + Orthophosphate (R10089, EC 4.3.3.6). Catalysed by pyridoxal 5'-phosphate synthase pdxS subunit: pdxS (HBK84_00515); pyridoxal 5'-phosphate synthase pdxT subunit: pdxT (HBK84_00510).
- Chorismate => 4-Amino-4-deoxychorismate. Chorismate + L-Glutamine <=> 4-Amino-4-deoxychorismate + L-Glutamate (R01716, EC 2.6.1.85). Catalysed by para-aminobenzoate synthetase component II: HBK84_11170; para-aminobenzoate synthetase / 4-amino-4-deoxychorismate lyase: HBK84_12315.
- 4-Amino-4-deoxychorismate => 4-Aminobenzoate. 4-Amino-4-deoxychorismate <=> 4-Aminobenzoate + Pyruvate (R05553, EC 4.1.3.38). Catalysed by 4-amino-4-deoxychorismate lyase: HBK84_02095; para-aminobenzoate synthetase / 4-amino-4-deoxychorismate lyase: HBK84_12315.
- Phylloquinone => Phylloquinol. Phylloquinone + NADH + H+ <=> Phylloquinol + NAD+ (R03816, EC 1.6.5.2). Catalysed by NAD(P)H dehydrogenase (quinone): HBK84_06070, HBK84_09005.
- Heme => Heme O. Heme + H2O + trans,trans-Farnesyl diphosphate <=> Heme O + Diphosphate (R07411, EC 2.5.1.141). Catalysed by heme o synthase: HBK84_06425.
- GTP => 7,8-Dihydroneopterin 3'-triphosphate. GTP + H2O <=> 7,8-Dihydroneopterin 3'-triphosphate + Formate (R00424, EC 3.5.4.16). Catalysed by GTP cyclohydrolase IA: folE.
- 4-Methyl-5-(2-phosphooxyethyl)thiazole + 4-Amino-5-hydroxymethyl-2-methylpyrimidine diphosphate => Thiamin monophosphate. 4-Amino-5-hydroxymethyl-2-methylpyrimidine diphosphate + 4-Methyl-5-(2-phosphooxyethyl)thiazole <=> Diphosphate + Thiamin monophosphate (R03223, EC 2.5.1.3). Catalysed by thiamine-phosphate pyrophosphorylase: HBK84_02360.
- Menaquinone => Menaquinol. Menaquinone + H+ + NADH <=> Menaquinol + NAD+ (R02964, EC 1.6.5.2). Catalysed by NAD(P)H dehydrogenase (quinone): HBK84_06070, HBK84_09005.
- Dihydrofolate <=> Folate. Dihydrofolate + NAD+ <=> Folate + NADH + H+ (R02235, EC 1.5.1.3). Catalysed by dihydrofolate reductase: HBK84_03115.
- Folate => Tetrahydrofolate. Tetrahydrofolate + 2 NAD+ <=> Folate + 2 NADH + 2 H+ (R00937, EC 1.5.1.3). Catalysed by dihydrofolate reductase: HBK84_03115.
- Tetrahydrofolate <=> THF-L-glutamate. ATP + Tetrahydrofolate + L-Glutamate <=> ADP + Orthophosphate + THF-L-glutamate (R00942, EC 6.3.2.17). Catalysed by dihydrofolate synthase / folylpolyglutamate synthase: HBK84_05855.
- Folate => Tetrahydrofolate. Tetrahydrofolate + 2 NADP+ <=> Folate + 2 NADPH + 2 H+ (R00940, EC 1.5.1.3). Catalysed by dihydrofolate reductase: HBK84_03115.
- Dihydrofolate <=> Folate. Dihydrofolate + NADP+ <=> Folate + NADPH + H+ (R02236, EC 1.5.1.3). Catalysed by dihydrofolate reductase: HBK84_03115.
- 4-Amino-5-hydroxymethyl-2-methylpyrimidine => 4-Amino-2-methyl-5-(phosphooxymethyl)pyrimidine. ATP + 4-Amino-5-hydroxymethyl-2-methylpyrimidine <=> ADP + 4-Amino-2-methyl-5-(phosphooxymethyl)pyrimidine (R03471, EC 2.7.1.49). Catalysed by hydroxymethylpyrimidine/phosphomethylpyrimidine kinase: HBK84_05885.
- Enzyme N6-(dihydrolipoyl)lysine <=> Enzyme N6-(lipoyl)lysine. Enzyme N6-(dihydrolipoyl)lysine + NAD+ <=> Enzyme N6-(lipoyl)lysine + NADH + H+ (R07618, EC 1.8.1.4). Catalysed by dihydrolipoyl dehydrogenase: lpdA (HBK84_07575).
- Pyridoxal <=> Pyridoxal phosphate. ATP + Pyridoxal <=> ADP + Pyridoxal phosphate (R00174, EC 2.7.1.35). Catalysed by pyridoxine kinase: HBK84_01590.
- L-Methionine => S-Adenosyl-L-methionine. Orthophosphate + Diphosphate + S-Adenosyl-L-methionine <=> ATP + L-Methionine + H2O (R00177, EC 2.5.1.6). Catalysed by S-adenosylmethionine synthetase: HBK84_06970.
- Nicotinamide => Nicotinate. Nicotinamide + H2O <=> Nicotinate + Ammonia (R01268, EC 3.5.1.19). Catalysed by nicotinamidase/pyrazinamidase: HBK84_05140.
- Nicotinate => Nicotinate D-ribonucleotide. Nicotinate D-ribonucleotide + Diphosphate + ADP + Orthophosphate <=> Nicotinate + 5-Phospho-alpha-D-ribose 1-diphosphate + ATP + H2O + H+ (R01724, EC 6.3.4.21). Catalysed by nicotinate phosphoribosyltransferase: HBK84_05145.
- Pyridoxine <=> Pyridoxine phosphate. ATP + Pyridoxine <=> ADP + Pyridoxine phosphate (R01909, EC 2.7.1.35). Catalysed by pyridoxine kinase: HBK84_01590.
- L-Cysteine => [Enzyme]-S-sulfanylcysteine. [Enzyme]-cysteine + L-Cysteine <=> [Enzyme]-S-sulfanylcysteine + L-Alanine (R07460, EC 2.8.1.7). Catalysed by cysteine desulfurase: HBK84_04635.
- Octanoic acid => [Lipoyl-carrier protein E2]-N6-octanoyl-L-lysine. ATP + Octanoic acid + Lipoyl-carrier protein E2 <=> [Lipoyl-carrier protein E2]-N6-octanoyl-L-lysine + AMP + Diphosphate (R12429, EC 6.3.1.20). Catalysed by lipoate---protein ligase: HBK84_06585.
- 7,8-Dihydrobiopterin => Tetrahydrobiopterin. Tetrahydrobiopterin + NADP+ <=> 7,8-Dihydrobiopterin + NADPH + H+ (R11765, EC 1.5.1.3). Catalysed by dihydrofolate reductase: HBK84_03115.
- THF-polyglutamate <=> THF-polyglutamate. ATP + THF-polyglutamate(n) + L-Glutamate <=> ADP + Orthophosphate + THF-polyglutamate(n+1) (R04241, EC 6.3.2.17). Catalysed by dihydrofolate synthase / folylpolyglutamate synthase: HBK84_05855.

Name of this pathway: Biosynthesis of cofactors - Kocuria sp. KD4
KEGG pathway kod01240
Class: Pathway map

[Modules complete in this genome]
- Tetrahydrofolate biosynthesis, GTP => THF (M00126)
- Adenine ribonucleotide biosynthesis, IMP => ADP,ATP (M00049)
- Pyrimidine ribonucleotide biosynthesis, UMP => UDP/UTP,CDP/CTP (M00052)
- NAD biosynthesis, aspartate => quinolinate => NAD (M00115)
- Coenzyme A biosynthesis, pantothenate => CoA (M00120)
- Siroheme biosynthesis, glutamyl-tRNA => siroheme (M00846)
- Lipoic acid biosynthesis, plants and bacteria, octanoyl-ACP => dihydrolipoyl-E2/H (M00881)
- Pyridoxal phosphate biosynthesis, R5P + glyceraldehyde-3P + glutamine => pyridoxal-P (M00916)
